# 2-Acyl-sn-glycero-3-phosphoethanolamine (N-C16:0) metabolism (SMP0683252)

Organism: Veillonella dispar
Category: Metabolite Pathway / Metabolic
Propagated by homology from SMP0653518

## Summary
The metabolism of 1-Acyl-sn-glycero-3-phosphoethanolamine compounds represents a tightly coordinated sequence of biosynthetic and degradative processes that connect lipid metabolism with central carbon pathways such as glycolysis. The pathway typically begins with the formation of glycerol 3-phosphate, generated through the NADPH-dependent reduction of dihydroxyacetone phosphate (DHAP) by glycerol-3-phosphate dehydrogenase, linking the lipid pathway to glycolytic intermediates. This glycerol 3-phosphate then serves as a foundational scaffold for phospholipid biosynthesis. In the first acylation step, glycerol-3-phosphate acyltransferase transfers an acyl group from a corresponding acyl-CoA (such as lauroyl-, myristoyl-, or palmitoyl-CoA) to the sn-1 position, producing a lysophosphatidic acid (LysoPA) species. A second acyl chain, typically unsaturated, is added at the sn-2 position by 1-acylglycerol-3-phosphate O-acyltransferase, forming a fully acylated phosphatidic acid (PA). This PA is then activated by CDP-diglyceride synthetase using cytidine triphosphate (CTP) to yield CDP-diacylglycerol (CDP-DG), a key intermediate in the biosynthesis of phospholipids. Through the action of phosphatidylserine synthase, L-serine is incorporated to form phosphatidylserine (PS), which is subsequently decarboxylated by phosphatidylserine decarboxylase to produce phosphatidylethanolamine (PE). This PE can then undergo N-acylation of its ethanolamine headgroup, catalyzed by phospholipase A1, which transfers an additional acyl group (often saturated) from an acyl-CoA to form 1-Acyl-sn-glycero-3-phosphoethanolamine (N-acyl-PE). At this point, the N-acyl-PE molecule may function as a membrane-associated signaling or structural lipid. However, it can also be routed back into central metabolism. Glycerophosphoryl diester phosphodiesterase hydrolyzes the compound to yield 1-acyl-sn-glycerol 3-phosphate, ethanolamine, and a proton. The liberated ethanolamine is further catabolized by ethanolamine ammonia-lyase, which converts it into acetaldehyde and ammonia. Acetaldehyde is then oxidized by acetaldehyde dehydrogenase in the presence of NAD⁺ and Coenzyme A to form acetyl-CoA, a core metabolic intermediate that feeds directly into the TCA cycle or glycolysis via the acetyl-CoA.